One subsystem of Path2Models BMID000000141809, a genome-scale metabolic model of Pseudoalteromonas haloplanktis (strain TAC 125): 5 reactions and 9 genes.
The model assigns no subsystems; reactions are grouped by the KEGG pathway of their KEGG reaction, so a group may be only a fragment of its pathway. Arrows are two-way because the pipeline did not curate directions.

1. Homogentisate:oxygen 1,2-oxidoreductase (decyclizing), EC 1.13.11.5
   H(+) + 4-maleylacetoacetate ⇌ homogentisate + dioxygen  (intracellular)
   Genes: PSHAb0338 or MetaCyc_GJIU_3402_MONOMER

2. phenylacetonitrile aminohydrolase, EC 3.5.5.1
   2 H2O + phenylacetonitrile ⇌ NH4(+) + phenylacetate  (intracellular)
   Genes: PSHAa2676

3. R05509, EC 2.8.3.12
   acetate + acryloyl-CoA(4-) ⇌ acrylate + acetyl-CoA(4-)  (intracellular)
   Genes: PSHAa0901 or PSHAa0902

4. 4-Maleylacetoacetate cis-trans-isomerase, EC 5.2.1.2
   4-maleylacetoacetate ⇌ 4-fumarylacetoacetate(2-)  (intracellular)
   Genes: MetaCyc_GJIU_2582_MONOMER

5. 4-fumarylacetoacetate fumarylhydrolase, EC 3.7.1.2
   H2O + 4-fumarylacetoacetate(2-) ⇌ H(+) + acetoacetate + fumarate(2-)  (intracellular)
   Genes: PSHAa2169 or MetaCyc_GJIU_2447_MONOMER or MetaCyc_GJIU_2226_MONOMER

Genes: PSHAb0338, MetaCyc_GJIU_3402_MONOMER, PSHAa2169, MetaCyc_GJIU_2447_MONOMER, MetaCyc_GJIU_2226_MONOMER, PSHAa2676, PSHAa0901, PSHAa0902, MetaCyc_GJIU_2582_MONOMER

Subsystem: Styrene degradation